Amino sugar and nucleotide sugar metabolism in Capnocytophaga cynodegmi
Subsystem of 28189.7 (emmamglass/PATHGENN), a genome-scale metabolic model of Capnocytophaga cynodegmi. It holds 14 reactions and 26 genes.
The model file names no subsystems; reactions are grouped by the subsystem or pathway that their identifiers have in BiGG, VMH, KEGG or MetaCyc, so a group may be only a fragment of its pathway.
Gene identifiers with a prefix, such as pth:PTH_2281, appear to be sequence matches in KEGG and can belong to other species.

1. chitobiose N-acetylglucosaminohydrolase, EC 3.2.1.52
   Chitobiose + H2O <-> 2 N-Acetyl-beta-D-glucosamine  (cytosol)
   Genes: pth:PTH_2281 or ecog:FIV45_17100 or agi:FSB73_02400 or ccyn:CGC48_04825 or ccyn:CGC48_05060 or ccyn:CGC48_04415 or ccyn:CGC48_04115 or sor:SOR_1642 or ccyn:CGC48_01690 or ccyn:CGC48_03120 or ccyn:CGC48_00055 or aswu:HUW51_05890 or gdj:Gdia_1396

2. N-acetyl-D-glucosamine 2-epimerase, EC 5.1.3.8
   N-Acetyl-beta-D-glucosamine <-> N-Acetyl-D-mannosamine  (cytosol)
   Genes: ccyn:CGC48_07790

3. N-Acetylneuraminate pyruvate-lyase (N-acetyl-D-mannosamine-forming), EC 4.1.3.3
   5-acetamido-3,5-dideoxy-D-glycero-beta-D-galacto-non-2-ulopyranosonate <-> Pyruvate + N-Acetyl-D-mannosamine  (cytosol)
   Genes: ccyn:CGC48_02365

4. UDP-N-acetylmuramate:NADP+ oxidoreductase, EC 1.1.1.158, 1.3.1.98
   UDP-MurNAc + NADP <-> UDP-N-acetylglucosamine enolpyruvate + NADPH + H+  (cytosol)
   Genes: ccyn:CGC48_00305

5. UDP-N-acetylmuramate:NADP+ oxidoreductase, EC 1.1.1.158, 1.3.1.98
   UDP-MurNAc + NAD <-> NADH + H+ + UDP-N-acetylglucosamine enolpyruvate  (cytosol)
   Genes: ccyn:CGC48_00305

6. Udp-N-Acetylglucosamine Hydro-Lyase (Inverting; Udp-2-Acetamido-2,6-Dideoxy-Beta-L-Arabino-Hexos-4-Ulose-Forming), EC 4.2.1.115
   UDP-N-acetylglucosamine -> UDP-2-acetamido-2,6-dideoxy-beta-L-arabino-4-hexulose + H2O  (cytosol)
   Genes: gah:GAH_01467 or dal:Dalk_0626

7. UDP-N-acetyl-D-glucosamine:NAD+ 6-oxidoreductase, EC 1.1.1.136
   H2O + 2 NAD + UDP-N-acetylglucosamine <-> UDP-N-acetyl-D-glucosaminouronate + 2 NADH + 3 H+  (cytosol)
   Genes: hsc:HVS_10085

8. Phosphoenolpyruvate:Udp-N-Acetyl-D-Glucosamine 1-Carboxyvinyl-Transferase, EC 2.5.1.7
   UDP-N-acetylglucosamine + Phosphoenolpyruvate -> UDP-N-acetylglucosamine enolpyruvate + Phosphate  (cytosol)
   Genes: ccyn:CGC48_10580

9. Atp:D-Glucosamine 6-Phosphotransferase, EC 2.7.1.1, 2.7.1.8
   GLUM + ATP <-> ADP + H+ + D-Glucosamine phosphate  (cytosol)
   Genes: chrz:CO230_10410

10. D-Glucosamine-6-Phosphate Aminohydrolase (Ketol Isomerizing), EC 3.5.99.6
   H2O + D-Glucosamine phosphate <-> NH3 + 6-O-phosphonato-beta-D-fructofuranose  (cytosol)
   Genes: ccyn:CGC48_10045

11. Udp-4-Deoxy-4-Formamido-L-Arabinose:Undecaprenyl-Phosphate 4-Deoxy-4-Formamido-L-Arabinosyltransferase, EC 2.4.2.-, 2.7.8.30
   UDP-L-Ara4FN + H+ + Undecaprenylphosphate <-> Undecaprenyl phosphate alpha-L-Ara4FN + UDP  (cytosol)
   Genes: dao:Desac_2864

12. UDP-N-acetyl-D-glucosamine 4-epimerase, EC 5.1.3.2, 5.1.3.7
   UDP-N-acetylglucosamine <-> UDP-N-acetyl-D-galactosamine  (cytosol)
   Genes: ccyn:CGC48_07385

13. rxn04703, EC 1.1.1.-
   H2O + 2 NAD + UDP-N-acetyl-D-galactosamine <-> UDP-N-acetyl-D-galactosaminuronic acid + 2 NADH + 3 H+  (cytosol)
   Genes: ccyn:CGC48_07380

14. rxn07474, EC 2.6.1.87, 2.6.1.92
   UDP-L-Ara4O + L-Glutamate <-> UDP-L-Ara4N + 2-Oxoglutarate  (cytosol)
   Genes: hpak:JT17_03390

Genes: ccyn:CGC48_10045, pth:PTH_2281, ecog:FIV45_17100, agi:FSB73_02400, ccyn:CGC48_04825, ccyn:CGC48_05060, ccyn:CGC48_04415, ccyn:CGC48_04115, sor:SOR_1642, ccyn:CGC48_01690, ccyn:CGC48_03120, ccyn:CGC48_00055, aswu:HUW51_05890, gdj:Gdia_1396, ccyn:CGC48_00305, gah:GAH_01467, dal:Dalk_0626, ccyn:CGC48_07790, hsc:HVS_10085, ccyn:CGC48_10580, ccyn:CGC48_02365, chrz:CO230_10410, dao:Desac_2864, ccyn:CGC48_07385, hpak:JT17_03390, ccyn:CGC48_07380